UDP-N-acetylmuramoyl-pentapeptide biosynthesis I (meso-diaminopimelate containing) in an organism or community that the file does not name
Subsystem of GCA_003479805.1 (dienerlab/2026_strain_course), a genome-scale metabolic model of an organism or community that the file does not name. It holds 9 reactions and 8 genes.

1. glutamate racemase (rxn00193_c0), EC 5.1.1.3
   L-Glutamate <-> D-Glutamate  (cytosol)
   Genes: QUHV01000015_1_31

2. UDP-N-acetylmuramoyl-L-alanine:D-glutamate ligase(ADP-forming) (rxn02008_c0), EC 6.3.2.9
   ATP + D-Glutamate + UDP-N-acetylmuramoyl-L-alanine -> Phosphate + H+ + ADP + UDP-N-acetylmuramoyl-L-alanyl-D-glutamate  (cytosol)
   Genes: QUHV01000012_1_23

3. Phosphoenolpyruvate:UDP-N-acetyl-D-glucosamine 1-carboxyvinyl-transferase (rxn00461_c0), EC 2.5.1.7
   Phosphoenolpyruvate + UDP-N-acetylglucosamine -> Phosphate + UDP-N-acetylglucosamine enolpyruvate  (cytosol)
   Genes: QUHV01000017_1_23

4. UDP-N-acetylmuramate:NADP+ oxidoreductase (rxn02284_c0), EC 1.3.1.98
   H+ + NADH + UDP-N-acetylglucosamine enolpyruvate -> NAD + UDP-MurNAc  (cytosol)
   Genes: QUHV01000002_1_26 or QUHV01000012_1_19

5. UDP-N-acetylmuramate:L-alanine ligase (ADP-forming) (rxn02286_c0), EC 6.3.2.8
   ATP + L-Alanine + UDP-MurNAc -> Phosphate + H+ + ADP + UDP-N-acetylmuramoyl-L-alanine  (cytosol)
   Genes: QUHV01000012_1_20

6. UDP-N-acetylmuramate:NADP+ oxidoreductase (rxn02285_c0), EC 1.3.1.98
   H+ + NADPH + UDP-N-acetylglucosamine enolpyruvate -> NADP + UDP-MurNAc  (cytosol)
   Genes: QUHV01000002_1_26 or QUHV01000012_1_19

7. D-AlanineD-Alanine ligase (ADP-forming) (rxn00851_c0), EC 6.3.2.4
   ATP + 2 D-Alanine -> Phosphate + H+ + ADP + Ala-Ala  (cytosol)
   Genes: QUHV01000010_1_18

8. UDP-N-acetylmuramoyl-L-alanyl-D-glutamyl-L-lysine:alanyl-D-alanine ligase (ADP-forming) (rxn03140_c0), EC 6.3.2.10
   ATP + Ala-Ala + UDP-N-acetylmuramoyl-L-alanyl-D-glutamyl-L-lysine -> Phosphate + H+ + ADP + UDP-N-acetylmuramoyl-L-alanyl-D-glutamyl-L-lysyl-D-alanyl-D-alanine  (cytosol)
   Genes: QUHV01000012_1_25

9. UDP-N-acetylmuramoyl-L-alanyl-D-glutamyl-meso-2,6-diaminoheptanedioate:D-alanyl-D-alanine ligase(ADP-forming) (rxn03164_c0), EC 6.3.2.10
   ATP + Ala-Ala + UDP-N-acetylmuramoyl-L-alanyl-D-gamma-glutamyl-meso-2-6-diaminopimelate -> Phosphate + H+ + ADP + UDP-N-acetylmuramoyl-L-alanyl-D-glutamyl-6-carboxy-L-lysyl-D-alanyl- D-alanine  (cytosol)
   Genes: QUHV01000012_1_25

Genes: QUHV01000015_1_31, QUHV01000017_1_23, QUHV01000010_1_18, QUHV01000012_1_23, QUHV01000002_1_26, QUHV01000012_1_19, QUHV01000012_1_20, QUHV01000012_1_25